AGORA2 Bacteroides uniformis CL03T00C23: Cholesterol metabolism
Organism: Bacteroides uniformis CL03T00C23
5 reactions and 4 genes.

1. Dimethylallyltranstransferase, EC 2.5.1.1
   Dimethylallyl diphosphate + Isopentenyl diphosphate => Geranyl diphosphate + Diphosphate  (cytosol)
   Genes: unknown genes and HMPREF1072_RS03395

2. Geranyltranstransferase, EC 2.5.1.10
   Geranyl diphosphate + Isopentenyl diphosphate => Farnesyl diphosphate + Diphosphate  (cytosol)
   Genes: HMPREF1072_RS03395 and unknown genes

3. Farnesyltranstransferase, EC 2.5.1.29
   Farnesyl diphosphate + Isopentenyl diphosphate => 2-trans,6-trans,10-trans-geranylgeranyl diphosphate(3-) + Diphosphate  (cytosol)
   Genes: HMPREF1072_RS03395

4. Farnesyltranstransferase (Trans, Trans, Cis-Geranylgeranyl Diphosphate-Generating), EC 2.5.1.-
   Farnesyl diphosphate + Isopentenyl diphosphate => Diphosphate + trans,trans,cis-Geranylgeranyl diphosphate  (cytosol)
   Genes: HMPREF1072_RS06360 or HMPREF1072_RS09265

5. Squalene epoxidase (nad[c])
   H+ + NADH + O2 + squalene => (S)-2,3-epoxysqualene + H2O + NAD+  (cytosol)
   Genes: QWU49_RS12785 [WP_005828364.1]

Genes: HMPREF1072_RS03395, HMPREF1072_RS06360, HMPREF1072_RS09265, QWU49_RS12785